Path2Models BMID000000140806: Carbon fixation in photosynthetic organisms
Organism: Xanthomonas oryzae pv. oryzae (strain PXO99A)
19 reactions and 14 genes.
The model assigns no subsystems; reactions are grouped by the KEGG pathway of their KEGG reaction, so a group may be only a fragment of its pathway. Arrows are two-way because the pipeline did not curate directions.

1. D-fructose-1,6-bisphosphate D-glyceraldehyde-3-phosphate-lyase (glycerone-phosphate-forming), EC 4.1.2.13
   D-fructofuranose 1,6-bisphosphate(4-) <-> D-glyceraldehyde 3-phosphate + glycerone phosphate  (intracellular)
   Genes: PXO_02119

2. D-glyceraldehyde-3-phosphate:NAD+ oxidoreductase (phosphorylating), EC 1.2.1.12, 1.2.1.13, 1.2.1.59
   H(+) + NADH(2-) + 3-phosphonato-D-glyceroyl phosphate(4-) <-> D-glyceraldehyde 3-phosphate + NAD(+) + phosphate  (intracellular)
   Genes: PXO_02308

3. D-glyceraldehyde-3-phosphate aldose-ketose-isomerase, EC 5.3.1.1
   glycerone phosphate <-> D-glyceraldehyde 3-phosphate  (intracellular)
   Genes: PXO_01285

4. Sedoheptulose-7-phosphate:D-glyceraldehyde-3-phosphate glycolaldehyde transferase, EC 2.2.1.1
   sedoheptulose 7-phosphate(2-) + D-glyceraldehyde 3-phosphate <-> D-xylulose 5-phosphate(2-) + D-ribose 5-phosphate  (intracellular)
   Genes: PXO_02341

5. D-ribose-5-phosphate aldose-ketose-isomerase, EC 5.3.1.20, 5.3.1.6
   D-ribulose 5-phosphate(2-) <-> D-ribose 5-phosphate  (intracellular)
   Genes: PXO_02384 or PXO_03282

6. D-Ribulose-5-phosphate 3-epimerase, EC 5.1.3.1
   D-xylulose 5-phosphate(2-) <-> D-ribulose 5-phosphate(2-)  (intracellular)
   Genes: PXO_04198

7. D-Fructose 6-phosphate:D-glyceraldehyde-3-phosphate glycolaldehyde transferase, EC 2.2.1.1
   D-xylulose 5-phosphate(2-) + D-erythrose 4-phosphate(2-) <-> D-glyceraldehyde 3-phosphate + beta-D-fructofuranose 6-phosphate(2-)  (intracellular)
   Genes: PXO_02341

8. D-glyceraldehyde-3-phosphate:NADP+ oxidoreductase (phosphorylating), EC 1.2.1.13, 1.2.1.59
   H(+) + 3-phosphonato-D-glyceroyl phosphate(4-) + NADPH <-> NADP(+) + D-glyceraldehyde 3-phosphate + phosphate  (intracellular)
   Genes: PXO_02308

9. (S)-Malate:NADP+ oxidoreductase(oxaloacetate-decarboxylating), EC 1.1.1.38, 1.1.1.39, 1.1.1.40, 4.1.1.3
   CO(2) + pyruvate + NADPH <-> NADP(+) + (S)-malate  (intracellular)
   Genes: PXO_02395

10. (S)-malate:NAD+ oxidoreductase, EC 1.1.1.299, 1.1.1.37, 1.1.1.38
   H(+) + NADH(2-) + oxaloacetate <-> NAD(+) + (S)-malate  (intracellular)
   Genes: PXO_02545

11. (S)-malate:NAD+ oxidoreductase (decarboxylating), EC 1.1.1.38, 1.1.1.39, 1.1.1.40, 4.1.1.3
   NAD(+) + (S)-malate <-> NADH(2-) + CO(2) + pyruvate  (intracellular)
   Genes: PXO_02395

12. phosphate:oxaloacetate carboxy-lyase (adding phosphate;phosphoenolpyruvate-forming), EC 4.1.1.31
   H(+) + oxaloacetate + phosphate <-> CO(2) + H2O + phosphoenolpyruvate  (intracellular)
   Genes: PXO_04694

13. ATP:oxaloacetate carboxy-lyase (transphosphorylating;phosphoenolpyruvate-forming), EC 4.1.1.49
   CO(2) + ADP + phosphoenolpyruvate <-> ATP + oxaloacetate  (intracellular)
   Genes: PXO_04694

14. (S)-malate:NADP+ oxidoreductase, EC 1.1.1.299, 1.1.1.82
   H(+) + oxaloacetate + NADPH <-> NADP(+) + (S)-malate  (intracellular)
   Genes: PXO_02545

15. L-Aspartate:2-oxoglutarate aminotransferase, EC 2.6.1.1
   oxaloacetate + L-glutamate <-> 2-oxoglutarate + L-aspartate(1-)  (intracellular)
   Genes: PXO_02420

16. L-Alanine:2-oxoglutarate aminotransferase, EC 2.6.1.2
   pyruvate + L-glutamate <-> 2-oxoglutarate + L-alanine zwitterion  (intracellular)
   Genes: PXO_02420

17. D-Fructose-1,6-bisphosphate 1-phosphohydrolase, EC 3.1.3.11
   H2O + D-fructofuranose 1,6-bisphosphate(4-) <-> beta-D-fructofuranose 6-phosphate(2-) + phosphate  (intracellular)
   Genes: PXO_03469 or PXO_02589

18. Sedoheptulose 1,7-bisphosphate D-glyceraldehyde-3-phosphate-lyase, EC 4.1.2.-, 4.1.2.13
   D-erythrose 4-phosphate(2-) + glycerone phosphate <-> sedoheptulose 1,7-bisphosphate(4-)  (intracellular)
   Genes: PXO_02119

19. ATP:3-phospho-D-glycerate 1-phosphotransferase, EC 2.7.2.3
   3-phosphonato-D-glyceroyl phosphate(4-) + ADP <-> 3-phospho-D-glycerate + ATP  (intracellular)
   Genes: PXO_02116

Genes: PXO_02119, PXO_02308, PXO_01285, PXO_03469, PXO_02589, PXO_02116, PXO_02545, PXO_02341, PXO_02384, PXO_03282, PXO_04198, PXO_02420, PXO_04694, PXO_02395